Organism: Saccharomyces cerevisiae S288C
Source: YMDB

Proteins:
Probable 1-acyl-sn-glycerol-3-phosphate acyltransferase (SLC1, YDL052C, P33333); Glycerol-3-phosphate O-acyltransferase 1 (GPT1, YBL011W, P32784); Glycerol-3-phosphate O-acyltransferase 2 (GPT2, YKR067W, P36148); Lysophospholipid acyltransferase (ALE1, YOR175C, Q08548); CDP-diacylglycerol--glycerol-3-phosphate 3-phosphatidyltransferase (PGS1, YCL004W, P25578); Phosphatidate cytidylyltransferase (CDS1, YBR029C, P38221); Cardiolipin synthase (CRD1, YDL142C, Q07560); Lipase 5 (TGL5, YOR081C, Q12043); Lipase 4 (TGL4, YKR089C, P36165); Phosphatidylglycerophosphatase GEP4, mitochondrial (GEP4, YHR100C, P38812); Taz1p (N1NWI7); Cld1p (N1P9W4); Mitochondrial distribution and morphology protein 35 (MDM35, YKL053C-A, O60200); Mitochondrial distribution and morphology protein 10 (MDM10, YAL010C, P18409); Maintenance of mitochondrial morphology protein 1 (MMM1, YLL006W, P41800); Mitochondrial distribution and morphology protein 34 (MDM34, YGL219C, P53083); Phosphatidate cytidylyltransferase, mitochondrial (TAM41, YGR046W, P53230); Protein UPS1, mitochondrial (UPS1, YLR193C, Q05776); Lysophosphatidic acid:oleoyl-CoA acyltransferase 1 (LOA1, YPR139C, Q06508); Mitochondrial distribution and morphology protein 12 (MDM12, YOL009C, Q92328)

Metabolites:
Coenzyme A; Glycerol 3-phosphate; Pyrophosphate; LPA(16:0/0:0); Cytidine triphosphate; Palmityl-CoA; Dihydroxyacetone phosphate; Cytidine monophosphate; NADPH; NADP; hexadec-2-enoyl-CoA; palmitoyl-CoA; hydron; water; phosphate; PA(16:0/16:1(9Z)); CL(15:1(11Z)/15:1(11Z)/15:1(11Z)/27:1(9Z)); 1-MLCL(0:0/16:0/16:0/16:0); 2-MLCL(16:0/16:0/16:0/0:0); CDP-DG(15:1(11Z)/15:1(11Z)); CDP-DG(15:1(11Z)/27:1(9Z)); PA(15:1(11Z)/15:1(11Z)); PGP(15:1(11Z)/15:1(11Z)); PG(15:1(11Z)/15:1(11Z)); Glycerone phosphate

Reactions of these enzymes among the pathway's metabolites:
1. PA(15:1(11Z)/15:1(11Z)) + Hydrogen Ion + Cytidine triphosphate => Pyrophosphate + CDP-DG(15:1(11Z)/15:1(11Z)); enzyme: Phosphatidate cytidylyltransferase (CDS1), Phosphatidate cytidylyltransferase, mitochondrial (TAM41)
2. CDP-DG(15:1(11Z)/15:1(11Z)) + Glycerol 3-phosphate => PGP(15:1(11Z)/15:1(11Z)) + Hydrogen Ion + Cytidine monophosphate; enzyme: CDP-diacylglycerol--glycerol-3-phosphate 3-phosphatidyltransferase (PGS1)
3. PGP(15:1(11Z)/15:1(11Z)) + Water => Phosphate + PG(15:1(11Z)/15:1(11Z)); enzyme: Phosphatidylglycerophosphatase GEP4, mitochondrial (GEP4)
4. PG(15:1(11Z)/15:1(11Z)) + CDP-DG(15:1(11Z)/27:1(9Z)) => Cytidine monophosphate + Hydrogen Ion + CL(15:1(11Z)/15:1(11Z)/15:1(11Z)/27:1(9Z)); enzyme: Cardiolipin synthase (CRD1)
5. CL(15:1(11Z)/15:1(11Z)/15:1(11Z)/27:1(9Z)) => 1-MLCL(0:0/16:0/16:0/16:0); enzyme: Cld1p (N1P9W4)
6. 2-MLCL(16:0/16:0/16:0/0:0) => CL(15:1(11Z)/15:1(11Z)/15:1(11Z)/27:1(9Z)); enzyme: Taz1p (N1NWI7)

Pathway: Cardiolipin Biosynthesis CL(15:1(11Z)/15:1(11Z)/15:1(11Z)/27:1(9Z)) (PW011814)